762948.4 (emmamglass/PATHGENN): Purine metabolism
Organism: Rothia dentocariosa ATCC 17931
69 reactions and 75 genes.
The model file names no subsystems; reactions are grouped by the subsystem or pathway that their identifiers have in BiGG, VMH, KEGG or MetaCyc, so a group may be only a fragment of its pathway.
Identifiers like rdn:HMPREF0733_10281 are KEGG genes, often of other species, which seem to stand in for this genome's matching genes.

1. Atp:Damp Phosphotransferase, EC 2.7.4.11, 2.7.4.3
   ATP + dAMP + H+ <-> ADP + dADP  (cytosol)
   Genes: rdn:HMPREF0733_10281

2. 2'-Deoxyadenosine 5'-diphosphate:oxidized-thioredoxin, EC 1.17.4.1
   ADP + trdrd <-> H2O + dADP + trdox  (cytosol)
   Genes: rdn:HMPREF0733_12052 or pzi:CWO85_01355 or rdn:HMPREF0733_12051

3. Dadp Phosphotransferase, EC 2.7.4.6
   ATP + dADP <-> ADP + dATP  (cytosol)
   Genes: rdn:HMPREF0733_12074

4. dATP:pyruvate 2-O-phosphotransferase, EC 2.7.1.40
   Phosphoenolpyruvate + H+ + dADP <-> Pyruvate + dATP  (cytosol)
   Genes: rdn:HMPREF0733_11827

5. GTP:pyruvate 2-O-phosphotransferase, EC 2.7.1.40
   GDP + Phosphoenolpyruvate + H+ <-> Pyruvate + GTP  (cytosol)
   Genes: rdn:HMPREF0733_11827

6. dATP:pyruvate O2-phosphotransferase, EC 2.7.1.40
   Phosphoenolpyruvate + H+ + dGDP <-> Pyruvate + dGTP  (cytosol)
   Genes: rdn:HMPREF0733_11827

7. 2'-Deoxyguanosine 5'-triphosphate diphosphohydrolase, EC 3.6.1.-, 3.6.1.19
   H2O + dGTP -> dGMP + PPi + 2 H+  (cytosol)
   Genes: htq:FRZ44_51300 or kfv:AS188_07005 or cst:CLOST_0588 or rdn:HMPREF0733_11744

8. 2'-Deoxyguanosine 5'-monophosphate phosphohydrolase, EC 3.1.3.5
   H2O + dGMP -> Deoxyguanosine + Phosphate  (cytosol)
   Genes: brr:C1N80_05030 or rter:IDM49_10955 or bana:BARAN1_0251

9. dGTP triphosphohydrolase, EC 3.1.5.1
   H2O + dGTP <-> Triphosphate + Deoxyguanosine + H+  (cytosol)
   Genes: rdn:HMPREF0733_11524

10. Dgmp Phosphotransferase, EC 2.7.4.12, 2.7.4.8
   ATP + H+ + dGMP <-> ADP + dGDP  (cytosol)
   Genes: pvn:A7sIIA15_03470 or rdn:HMPREF0733_11986

11. 2'-Deoxyguanosine 5'-diphosphate:oxidized-thioredoxin, EC 1.17.4.1
   GDP + trdrd <-> dGDP + H2O + trdox  (cytosol)
   Genes: rdn:HMPREF0733_12052 or pzi:CWO85_01355 or rdn:HMPREF0733_12051

12. Dgdp Phosphotransferase, EC 2.7.4.6
   ATP + dGDP <-> ADP + dGTP  (cytosol)
   Genes: rdn:HMPREF0733_12074

13. Adenylokinase, EC 2.7.4.3
   AMP + ATP + H+ <-> 2 ADP  (cytosol)
   Genes: rdn:HMPREF0733_10281

14. Diphosphate 5-Phospho-Alpha-D-Ribosyltransferase, EC 2.4.2.22, 2.4.2.7, 2.4.2.8
   Guanine + PRPP -> GMP + PPi + H+  (cytosol)
   Genes: syf:Synpcc7942_2454 or rdn:HMPREF0733_11613 or rdn:HMPREF0733_10720

15. 5'-AMP nucleotidase, EC 3.1.3.5
   H2O + GMP <-> Guanosine + Phosphate  (cytosol)
   Genes: brr:C1N80_05030 or rter:IDM49_10955 or bana:BARAN1_0251

16. Guanylate Kinase, EC 2.7.4.8
   ATP + H+ + GMP <-> ADP + GDP  (cytosol)
   Genes: pvn:A7sIIA15_03470 or rdn:HMPREF0733_11986

17. 1-(5'-Phosphoribosyl)-5-Amino-4-Imidazolecarboxamide:Pyrophosphate Phosphoribosyltransferase, EC 2.4.2.7
   5-Amino-4-imidazolecarboxyamide + PRPP -> AICAR + PPi + H+  (cytosol)
   Genes: syf:Synpcc7942_2454 or rdn:HMPREF0733_11613

18. 10-Formyltetrahydrofolate:5'-phosphoribosyl-5-amino-4-, EC 2.1.2.3
   10-Formyltetrahydrofolate + AICAR <-> FAICAR + Tetrahydrofolate  (cytosol)
   Genes: rdn:HMPREF0733_11348

19. Phosphoribosylglycinamide Formyltransferase, EC 2.1.2.2
   10-Formyltetrahydrofolate + GAR <-> H+ + Tetrahydrofolate + N-Formyl-GAR  (cytosol)
   Genes: rdn:HMPREF0733_11347

20. Phosphoribosylformylglycinamidine Synthase, EC 6.3.5.3
   N-Formyl-GAR + H2O + ATP + L-Glutamine -> 5'-Phosphoribosylformylglycinamidine + ADP + Phosphate + L-Glutamate + H+  (cytosol)
   Genes: taci:TDSAC_1210 or opr:Ocepr_0685

21. Phosphoribosylformylglycinamidine Cyclo-Ligase, EC 6.3.3.1
   ATP + 5'-Phosphoribosylformylglycinamidine <-> AIR + ADP + Phosphate + H+  (cytosol)
   Genes: rdn:HMPREF0733_10512

22. 5-Amino-1-(5-Phospho-D-Ribosyl)Imidazole:Carbon-Dioxide Ligase (Adp-Forming), EC 6.3.4.18
   ATP + H2CO3 + AIR -> 5-phosphoribosyl-5-carboxyaminoimidazole + ADP + Phosphate + 2 H+  (cytosol)
   Genes: rdn:HMPREF0733_11396

23. IMP 1,2-hydrolase (decyclizing), EC 2.1.2.3, 3.5.4.10
   FAICAR -> H2O + IMP  (cytosol)
   Genes: rdn:HMPREF0733_11348

24. 5'-AMP nucleotidase, EC 3.1.3.5, 3.1.3.99
   H2O + IMP <-> Inosine + Phosphate  (cytosol)
   Genes: brr:C1N80_05030 or rter:IDM49_10955 or bana:BARAN1_0251

25. ADENYLOSUCCINATE-SYNTHASE-RXN, EC 6.3.4.4
   GTP + L-Aspartate + IMP -> Adenylosuccinate + Phosphate + GDP + 2 H+  (cytosol)
   Genes: rdn:HMPREF0733_11122

26. 6-N-(1,2-dicarboxyethyl)AMP AMP-lyase, EC 4.3.2.2
   Adenylosuccinate <-> AMP + Fumarate  (cytosol)
   Genes: rdn:HMPREF0733_10630

27. 6-N-(1,2-Dicarboxyethyl)Amp Amp-Lyase, EC 4.3.2.2
   SAICAR <-> Fumarate + AICAR  (cytosol)
   Genes: rdn:HMPREF0733_10630

28. IMP dehydrogenase, EC 1.1.1.205
   H2O + NAD + IMP <-> NADH + H+ + XMP  (cytosol)
   Genes: rdn:HMPREF0733_10246 or rdn:HMPREF0733_10245 or mema:MMAB1_1008

29. Xanthosine 5'-Phosphate Phosphohydrolase, EC 3.1.3.5
   H2O + XMP -> Xanthosine + Phosphate  (cytosol)
   Genes: brr:C1N80_05030 or rter:IDM49_10955 or bana:BARAN1_0251

30. Gmp Synthetase, EC 6.3.4.1, 6.3.5.2
   ATP + NH3 + XMP -> PPi + AMP + 3 H+ + GMP  (cytosol)
   Genes: rdn:HMPREF0733_10234

31. GMP synthase, EC 6.3.5.2
   H2O + ATP + L-Glutamine + XMP -> PPi + AMP + L-Glutamate + 3 H+ + GMP  (cytosol)
   Genes: rdn:HMPREF0733_10234

32. Gtp Diphosphokinase, EC 2.7.6.5
   ATP + GTP <-> Guanosine 5'-triphosphate,3'-diphosphate + AMP + 2 H+  (cytosol)
   Genes: rdn:HMPREF0733_12015

33. Guanosine-5'-Triphosphate,3'-Diphosphate Pyrophosphatase, EC 3.6.1.11, 3.6.1.40
   H2O + Guanosine 5'-triphosphate,3'-diphosphate -> Phosphate + H+ + Guanosine 3',5'-bis(diphosphate)  (cytosol)
   Genes: mlu:Mlut_05000 or artp:E5206_17550 or rdn:HMPREF0733_11371 or rdn:HMPREF0733_10449

34. Guanosine-3',5'-bis(diphosphate) 3'-pyrophosphohydrolase, EC 3.1.7.2
   Guanosine 3',5'-bis(diphosphate) + H2O -> PPi + GDP  (cytosol)
   Genes: rdn:HMPREF0733_12015 or dug:HH213_02990

35. GTP diphosphohydrolase (diphosphate-forming), EC 3.6.1.19, 3.6.1.8
   H2O + GTP -> PPi + 2 H+ + GMP  (cytosol)
   Genes: htq:FRZ44_51300 or kfv:AS188_07005 or cst:CLOST_0588 or rdn:HMPREF0733_11744

36. Sulfate Adenylyltransferase, EC 2.7.7.4
   APS + PPi -> Sulfate + ATP  (cytosol)
   Genes: lagg:B0E33_03325 or nio:NITINOP_1277 or brk:CWS35_01960 or pmob:HG718_01310 or psim:KR76_22530 or brc:BCCGELA001_32535

37. Adenylylsulfate Kinase, EC 2.7.1.25
   ATP + APS <-> 3-phosphoadenylylsulfate + ADP + H+  (cytosol)
   Genes: lagg:B0E33_03325 or nio:NITINOP_1277 or brk:CWS35_01960 or pmob:HG718_01310 or brc:BCCGELA001_32535

38. Phosphoribosylaminoimidazole-Succinocarboxamide Synthetase, EC 6.3.2.6
   5'-Phosphoribosyl-4-carboxy-5-aminoimidazole + ATP + L-Aspartate -> SAICAR + ADP + Phosphate + 2 H+  (cytosol)
   Genes: pra:PALO_01055 or rdn:HMPREF0733_10503

39. 5'-Nucleotidase, EC 3.1.3.5
   H2O + AMP -> Adenosine + Phosphate  (cytosol)
   Genes: brr:C1N80_05030 or rter:IDM49_10955 or bana:BARAN1_0251

40. 2'-Deoxyadenosine 5'-monophosphate phosphohydrolase, EC 3.1.3.5
   H2O + dAMP -> Deoxyadenosine + Phosphate  (cytosol)
   Genes: brr:C1N80_05030 or rter:IDM49_10955 or bana:BARAN1_0251

41. 3.6.4.9-RXN, EC 3.6.1.15, 3.6.1.3, 3.6.1.5
   H2O + ATP -> ADP + Phosphate + H+  (cytosol)
   Genes: rub:GBA63_18945 or aaxa:NCTC10138_00241 or dpy:BA022_03915 or rdn:HMPREF0733_10239 or rdn:HMPREF0733_10765 or mev:Metev_1037

42. Adenylate Cyclase, Nucleus, EC 4.6.1.1
   ATP -> PPi + H+ + cAMP  (cytosol)
   Genes: ter:Tery_3412 or rhl:LPU83_pLPU83d0820 or arp:NIES39_E02730 or aba:Acid345_2395 or fri:FraEuI1c_6737 or fre:Franean1_6440 or roo:G5S37_22370 or mfn:Ga0123462_0378 or bof:FQV39_14725 or lfs:HFV01_24045 or rdn:HMPREF0733_11499

43. Adenosine 3',5'-Phosphate 5'-Nucleotidohydrolase, Nucleus, EC 3.1.4.17, 3.1.4.53
   cAMP + H2O -> AMP + H+  (cytosol)
   Genes: ccoh:SAMEA4530647_0482

44. Guanylate Cyclase, Nucleus, EC 4.6.1.1, 4.6.1.2
   GTP -> cGMP + PPi + H+  (cytosol)
   Genes: ter:Tery_3412 or rhl:LPU83_pLPU83d0820 or arp:NIES39_E02730 or aba:Acid345_2395 or fri:FraEuI1c_6737 or fre:Franean1_6440 or roo:G5S37_22370 or mfn:Ga0123462_0378 or bof:FQV39_14725 or lfs:HFV01_24045 or rdn:HMPREF0733_11499

45. 5-carboxyamino-1-(5-phospho-D-ribosyl)imidazole carboxymutase, EC 5.4.99.18
   5'-Phosphoribosyl-4-carboxy-5-aminoimidazole -> 5-phosphoribosyl-5-carboxyaminoimidazole + H+  (cytosol)
   Genes: rdn:HMPREF0733_11395

46. P1,P4-Bis(5'-nucleosyl)-tetraphosphate nucleotidohydrolase, EC 3.6.1.17
   XppppX + H2O -> H+ + XMP + XTP  (cytosol)
   Genes: ruk:A4V00_00475 or tth:TT_C1859

47. XTP pyrophosphohydrolase, EC 3.6.1.-, 3.6.1.19, 3.6.1.66
   XTP + H2O -> XMP + PPi + 2 H+  (cytosol)
   Genes: htq:FRZ44_51300 or kfv:AS188_07005 or cst:CLOST_0588 or rdn:HMPREF0733_11744

48. Bis(5'-Nucleosyl)-Tetraphosphatase (Asymmetrical), EC 3.6.1.17
   GppppG + H2O -> GTP + H+ + GMP  (cytosol)
   Genes: ruk:A4V00_00475 or tth:TT_C1859

49. ATP:IDP phosphotransferase, EC 2.7.4.6
   ATP + IDP <-> ADP + ITP  (cytosol)
   Genes: rdn:HMPREF0733_12074

50. Inosine 5'-triphosphate pyrophosphohydrolase, EC 3.6.1.-, 3.6.1.19, 3.6.1.8
   H2O + ITP -> IMP + PPi + 2 H+  (cytosol)
   Genes: htq:FRZ44_51300 or kfv:AS188_07005 or cst:CLOST_0588 or rdn:HMPREF0733_11744

51. ATP:ADP phosphatransferase
   ->
   Genes: rdn:HMPREF0733_12074 Closed in the default model.

52. Gdp Phosphotransferase, EC 2.7.4.6
   ATP + GDP <-> ADP + GTP  (cytosol)
   Genes: rdn:HMPREF0733_12074

53. Atp:Didp Phosphotransferase, EC 2.7.4.6
   dIDP + ATP <-> dITP + ADP  (cytosol)
   Genes: rdn:HMPREF0733_12074

54. 2'-Deoxyinosine-5'-triphosphate pyrophosphohydrolase, EC 3.6.1.-, 3.6.1.19
   dITP + H2O -> dIMP + PPi + 2 H+  (cytosol)
   Genes: htq:FRZ44_51300 or kfv:AS188_07005 or cst:CLOST_0588 or rdn:HMPREF0733_11744

55. 2',3'-Cyclic GMP 3'-nucleotidohydrolase, EC 3.1.4.16
   2',3'-Cyclic GMP + H2O <-> Gp + H+  (cytosol)
   Genes: ova:OBV_40530

56. 3'-nucleotidase (GMP), EC 3.1.3.6
   H2O + Gp -> Phosphate + Guanosine  (cytosol)
   Genes: ova:OBV_40530

57. 2',3'-Cyclic AMP 3'-nucleotidohydrolase, EC 3.1.4.16
   2',3'-Cyclic AMP + H2O <-> 3'-AMP + H+  (cytosol)
   Genes: ova:OBV_40530

58. 3'-Adenosine monophosphate phosphohydrolase, EC 3.1.3.6
   H2O + 3'-AMP -> Phosphate + Adenosine  (cytosol)
   Genes: ova:OBV_40530

59. APS:ATP adenylyltransferase, EC 2.7.7.53
   ATP + APS -> Sulfate + H+ + AppppA  (cytosol)
   Genes: bcv:Bcav_1499 or rdn:HMPREF0733_12027

60. P1,P4-Bis(5'-Adenosyl)-Tetraphosphate Adenylohydrolase, EC 3.6.1.17, 3.6.1.61
   AppppA + H2O <-> ATP + AMP + H+  (cytosol)
   Genes: ruk:A4V00_00475 or tth:TT_C1859

61. Bis(5'-Nucleosyl)-Tetraphosphatase (Symmetrical), EC 3.6.1.41
   H2O + AppppA <-> 2 ADP  (cytosol)
   Genes: har:HEAR2734

62. ADP:ATP adenylyltransferase, EC 2.7.7.53
   ATP + ADP -> Phosphate + H+ + AppppA  (cytosol)
   Genes: bcv:Bcav_1499 or rdn:HMPREF0733_12027

63. Glutamine Ribosylpyrophosphate 5-Phosphate Amidotransferase, EC 2.4.2.14
   H2O + L-Glutamine + PRPP -> 5-Phosphoribosylamine + PPi + L-Glutamate + H+  (cytosol)
   Genes: rdn:HMPREF0733_10511

64. Phosphoribosylglycinamide Synthetase, EC 6.3.4.13
   ATP + Glycine + 5-Phosphoribosylamine -> GAR + ADP + Phosphate + H+  (cytosol)
   Genes: rdn:HMPREF0733_10504

65. Amp Phosphoribohydrolase, EC 3.2.2.4
   H2O + AMP <-> alpha-D-Ribose 5-phosphate + Adenine  (cytosol)
   Genes: adp:NCTC12871_01585

66. ADENPRIBOSYLTRAN-RXN, EC 2.4.2.7, 2.4.2.8
   PRPP + Adenine -> PPi + AMP + H+  (cytosol)
   Genes: syf:Synpcc7942_2454 or rdn:HMPREF0733_11613 or rdn:HMPREF0733_10720

67. Adp-Ribose Pyrophosphatase, EC 3.6.1.-, 3.6.1.13, 3.6.1.21
   ADPribose + H2O -> AMP + 2 H+ + ribose-5-phosphate  (cytosol)
   Genes: mta:Moth_1504 or mla:Mlab_0185

68. Hypoxanthine Phosphoribosyltransferase, EC 2.4.2.8
   HYXN + PRPP -> PPi + H+ + IMP  (cytosol)
   Genes: rdn:HMPREF0733_10720

69. Xmp:Pyrophosphate Phosphoribosyltransferase, EC 2.4.2.22, 2.4.2.8
   XAN + PRPP -> PPi + H+ + XMP  (cytosol)
   Genes: rdn:HMPREF0733_10720